One subsystem of HMR2 (ImNotaGit/MTA), a genome-scale metabolic model of Homo sapiens: 33 reactions and 42 genes.

reaction | equation | compartment | EC | gene rule | PMID
HMR_1568 | acetaldehyde + H2O + NAD+ → acetate + H+ + NADH | cytosol | 1.2.1.4, 1.2.1.5 | ALDH3B1 or ALDH3A1 or ALDH3B2 or ALDH1A3 | -
HMR_4087 | malate + NAD+ → CO2 + H+ + NADH + pyruvate | mitochondria | 1.1.1.38, 1.1.1.39 | ME2 or ME3 | -
HMR_4143 | ATP + H+ + HCO3- + pyruvate → ADP + OAA + Pi | mitochondria | 6.4.1.1 | PC | -
HMR_4103 | GTP + OAA → CO2 + GDP + PEP | mitochondria | 4.1.1.32 | PCK2 | -
HMR_4280 | H+ + NADH + pyruvate ⇌ L-lactate + NAD+ | mitochondria | 1.1.1.27 | LDHA | -
HMR_4089 | malate + NADP+ → CO2 + H+ + NADPH + pyruvate | cytosol | 1.1.1.38, 1.1.1.40 | RWDD2A or ME1 | -
HMR_8512 | D-lactate + NAD+ ⇌ H+ + NADH + pyruvate | cytosol | 1.1.2.4 | LDHD | -
HMR_4091 | malate + NADP+ → CO2 + H+ + NADPH + pyruvate | mitochondria | 1.1.1.38, 1.1.1.40 | ME2 or ME3 | -
HMR_4093 | acetyl-CoA + H2O → acetate + CoA | cytosol | 3.1.2.1 | ACOT12 | -
HMR_4095 | acetyl-CoA + H2O → acetate + CoA | mitochondria | 3.1.2.1 | ACOT12 | -
HMR_4101 | GTP + OAA → CO2 + GDP + PEP | cytosol | 4.1.1.32 | PCK1 | -
HMR_4193 | CDP + PEP → CTP + pyruvate | cytosol | 2.7.1.40 | PKM or PKLR | -
HMR_8498 | acetone + H+ + NADPH + O2 → H2O + hydroxyacetone + NADP+ | cytosol | - | CYP2E1 | -
HMR_8499 | H+ + hydroxyacetone + NADPH + O2 → 2 H2O + methylglyoxal + NADP+ | cytosol | - | CYP2E1 | -
HMR_3853 | GSH + methylglyoxal → (R)-S-lactoylglutathione | cytosol | 4.4.1.5 | GLO1 or GLOD4 | -
HMR_3857 | (R)-S-lactoylglutathione + H2O → D-lactate + GSH | cytosol | 3.1.2.6 | HAGH or HAGHL | -
(R)-Lactate:Ferricytochrome-C 2-Oxidoreductase | D-lactate [cytosol] + 2 ferricytochrome C [mitochondria] → 2 ferrocytochrome C [mitochondria] + 2 H+ [cytosol] + pyruvate [cytosol] | several | 1.1.2.4 | LDHD or CYB5D1 | -
HMR_8502 | (R)-S-lactoylglutathione + H+ + NADH ⇌ D-lactaldehyde + GSH + NAD+ | cytosol | 1.1.1.1 | ADHFE1 or ADH6 or ADH1A or ADH7 or ADH1B or ADH5 or ADH4 or ADH1C | -
HMR_8504 | D-lactaldehyde + H2O + NAD+ → D-lactate + H+ + NADH | cytosol | 1.2.1.3 | ALDH3A2 or ALDH2 or ALDH1B1 or ALDH9A1 or ALDH7A1 | -
HMR_8509 | D-lactaldehyde + H+ + NADPH → NADP+ + propane-1,2-diol | cytosol | 1.1.1.21, 1.1.1.2 | AKR7A2 or AKR1B1 or AKR1A1 | -
HMR_8507 | NAD+ + propane-1,2-diol → D-lactaldehyde + H+ + NADH | cytosol | - | ADHFE1 or ADH6 or PTGR3 or ADH1A or ADH7 or ADH1B or ADH5 or ADH4 or ADH1C | -
HMR_8508 | NAD+ + propane-1,2-diol → H+ + lactaldehyde + NADH | cytosol | - | ADHFE1 or ADH6 or PTGR3 or ADH1A or ADH7 or ADH1B or ADH5 or ADH4 or ADH1C | -
Propane-1, 2-Diol:NAD+ 1-Oxidoreductase | H+ + lactaldehyde + NADPH → NADP+ + propane-1,2-diol | cytosol | 1.1.1.21 | AKR1B1 or AKR1B10 | -
HMR_8503 | H2O + lactaldehyde + NAD+ → H+ + L-lactate + NADH | cytosol | 1.2.1.4, 1.2.1.5 | ALDH3B1 or ALDH3A2 or ALDH3A1 or ALDH3B2 or ALDH9A1 or ALDH7A1 or ALDH1A3 | -
HMR_8514 | 2 ferricytochrome C [mitochondria] + L-lactate [cytosol] → 2 ferrocytochrome C [mitochondria] + 2 H+ [cytosol] + pyruvate [cytosol] | several | 1.1.2.4 | LDHD or CYB5D1 | -
HMR_3854 | H+ + methylglyoxal + NADH → lactaldehyde + NAD+ | cytosol | 1.1.1.21 | AKR1B1 or AKR1B10 | -
HMR_8497 | H+ + methylglyoxal + NADPH → hydroxyacetone + NADP+ | cytosol | 1.1.1.21, 1.1.1.2 | AKR7A2 or AKR1B1 or AKR1A1 | -
HMR_8500 | H+ + hydroxyacetone + NADPH → NADP+ + propane-1,2-diol | cytosol | 1.1.1.21, 1.1.1.2 | AKR7A2 or AKR1B1 or AKR1A1 | -
HMR_8501 | H+ + methylglyoxal + NADPH → D-lactaldehyde + NADP+ | cytosol | 1.1.1.79, 1.1.1.81 | GRHPR | -
HMR_8506 | H2O + lactaldehyde + NAD+ → H+ + L-lactate + NADH | mitochondria | 1.2.1.3 | ALDH3A2 or ALDH2 or ALDH1B1 or ALDH9A1 or ALDH7A1 | -
HMR_8511 | (R)-S-lactoylglutathione + H2O → D-lactate + GSH | mitochondria | 3.1.2.6 | HAGH or HAGHL | -
HMR_8516 | DHAP → methylglyoxal + Pi | cytosol | - | AUH | -
HMR_8517 | GAP → methylglyoxal + Pi | cytosol | 4.2.3.3 | - | -

Genes: ALDH3B1, ALDH3A1, ALDH3B2, ALDH1A3, GLO1, GLOD4, AKR1B1, AKR1B10, HAGH, HAGHL, LDHD, CYB5D1, ME2, ME3, RWDD2A, ME1, ACOT12, PCK1, PCK2, PC, PKM, PKLR, AKR7A2, AKR1A1, CYP2E1, GRHPR, ADHFE1, ADH6, ADH1A, ADH7, ADH1B, ADH5, ADH4, ADH1C, ALDH3A2, ALDH9A1, ALDH7A1, ALDH2, ALDH1B1, PTGR3, AUH, LDHA

Subsystem: Pyruvate metabolism